Pathway: Sphingolipid metabolism - Enterococcus faecalis ATCC 29212
KEGG pathway efq00600
Organism: Enterococcus faecalis ATCC 29212 (Prokaryotes > Bacteria > Bacilli > Enterococcus)
Projected from a reference pathway through KEGG orthologs, so not all of it need apply to this organism.
Class: Metabolism > Lipid metabolism

Reactions
Gangliotriaosylceramide-II3 sulfate => Lactosylceramide sulfate. Gangliotriaosylceramide-II3 sulfate + H2O <=> Lactosylceramide sulfate + N-Acetyl-D-galactosamine (R12963, EC 3.2.1.52). Catalysed by hexosaminidase: DR75_2150.
Globoside => alpha-D-Galactosyl-(1->4)-beta-D-galactosyl-(1->4)-beta-D-glucosyl-(1<->1)-ceramide. alpha-D-Galactosyl-(1->4)-beta-D-galactosyl-(1->4)-beta-D-glucosyl-(1<->1)-ceramide + N-Acetyl-D-galactosamine <=> Globoside + H2O (R04184, EC 3.2.1.52). Catalysed by hexosaminidase: DR75_2150.
N-Acetyl-D-galactosaminyl-(N-acetylneuraminyl)-D-galactosyl-D-glucosylceramide => GM3. N-Acetyl-D-galactosaminyl-(N-acetylneuraminyl)-D-galactosyl-D-glucosylceramide + H2O <=> GM3 + N-Acetyl-D-galactosamine (R04586, EC 3.2.1.52). Catalysed by hexosaminidase: DR75_2150.
GA2 => Lactosylceramide. GA2 + H2O <=> Lactosylceramide + N-Acetyl-D-galactosamine (R03492, EC 3.2.1.52). Catalysed by hexosaminidase: DR75_2150.
